GCA_900447045.1 (dienerlab/2026_strain_course): D-sorbitol degradation I
Organism: an organism or community that the file does not name
3 reactions and 3 genes.

1. ATP:D-fructose 6-phosphotransferase (rxn00547_c0), EC 2.7.1.4
   ATP + D-Fructose → H+ + ADP + D-fructose-6-phosphate  (cytosol)
   Genes: UAWH01000005_1_90 or UAWH01000006_1_11 or UAWH01000014_1_299

2. ATP:D-fructose 6-phosphotransferase (rxn15081_c0), EC 2.7.1.4
   ATP + D-Fructose → H+ + ADP + 6-O-phosphonato-beta-D-fructofuranose  (cytosol)
   Genes: UAWH01000005_1_90 or UAWH01000006_1_11 or UAWH01000014_1_299

3. ATP:D-fructose 6-phosphotransferase (rxn15435_c0), EC 2.7.1.4
   ATP + FRUCTOSE → H+ + ADP + 6-O-phosphonato-beta-D-fructofuranose  (cytosol)
   Genes: UAWH01000005_1_90 or UAWH01000006_1_11 or UAWH01000014_1_299